iCW773_retgems (tibbdc/mcCGL1): Reactions with no subsystem (part 3 of 3)
Organism: Corynebacterium glutamicum ATCC 13032
619 reactions and 337 genes.

- Cys-Gly + H2O => L-Cysteine + Glycine in the cytosol. alanyl aminopeptidase (cys-gly) (AMPTASECG_num1) (EC 3.4.11.2), encoded by pepN.
- Hydrogen cyanide + Mercaptopyruvate => H+ + Pyruvate + Thiocyanate in the cytosol. 3-mercaptopyruvate sulfurtransferase (MCPST_num1) (EC 2.8.1.2), encoded by CGL_RS03500.
- 5-Formyltetrahydrofolate + ATP => ADP + 5,10-Methylenetetrahydrofolate + Phosphate in the cytosol. 5-formyltetrahydrofolate cyclo-ligase (5FTHFC) (EC 6.3.3.2), encoded by CGL_RS04425.
- Glycogen + Phosphate => D-Glucose 1-phosphate in the cytosol. glycogen phosphorylase (GLCP_num1) (EC 2.4.1.1), encoded by malP(Cgl1308).
- branching glycogen + Phosphate => D-Glucose 1-phosphate in the cytosol. glycogen phosphorylase (GLCP2_num1) (EC 2.4.1.1), encoded by malP(Cgl1308).
- Hydrogen cyanide + Thiosulfate => H+ + Sulfite + Thiocyanate in the cytosol. Cyanide sulfurtransferase (CYANSTpp_num1) (EC 2.8.1.1), encoded by CGL_RS03500.
- H2O + Phosphonate => H2 + Phosphate in the cytosol. Phosphonate hydrogenase (PPTHpp) (EC 3.1.3.1), encoded by CGL_RS12170.
- Oxidized ferredoxin + 3 H2O + Hydrogen sulfide => 6 Reduced ferredoxin + 6 H+ + Sulfite in the cytosol. sulfite reductase (SFRD) (EC 1.8.7.1), encoded by CGL_RS14030.
- Adenosine 5'-phosphosulfate + Reduced thioredoxin => AMP + 2 H+ + Sulfite + Oxidized thioredoxin in the cytosol. SO3TRDRD (SO3TRDRD), no gene assigned.
- L-Methionine Sulfoxide + Reduced thioredoxin => H2O + L-Methionine + Oxidized thioredoxin in the cytosol. L-methionine-S-oxide reductase (METSOXR1_num1) (EC 1.8.4.13), encoded by trxA(Cgl3091).
- ATP + L-Methionine + tRNA(Met) => AMP + L-Methionyl-tRNA (Met) + Diphosphate in the cytosol. Methionyl-tRNA synthetase (METTRS_num1) (EC 6.1.1.10), encoded by metG and cgtRNA_3545.
- ATP + L-Methionine + tRNA(Met) => AMP + L-Methionyl-tRNA (Met) + Diphosphate in the cytosol. Methionyl-tRNA synthetase (METTRS_num2) (EC 6.1.1.10), encoded by cgtRNA_3547.
- ATP + L-Methionine + tRNA(Met) => AMP + L-Methionyl-tRNA (Met) + Diphosphate in the cytosol. Methionyl-tRNA synthetase (METTRS_num3) (EC 6.1.1.10), encoded by cgtRNA_3548.
- ATP + L-Methionine + tRNA(Met) => AMP + L-Methionyl-tRNA (Met) + Diphosphate in the cytosol. Methionyl-tRNA synthetase (METTRS_num4) (EC 6.1.1.10), encoded by cgtRNA_3570.
- H+ + NADH + 2 Nitric oxide => H2O + Nitrous oxide + NAD+ in the cytosol. NADH:flavorubredoxin oxidoreductase (NHFRBO_num1), encoded by CGL_RS13505.
- dCTP + H2O + H+ => dUTP + Ammonium in the cytosol. dCTP deaminase (DCTPD_num1) (EC 3.5.4.13), encoded by dcd.
- ADP + dUTP => ATP + dUDP in the cytosol. nucleoside-diphosphate kinase (NDPK6_reverse) (EC 2.7.4.6), encoded by ndk.
- ADP + dUDP => ATP + dUMP in the cytosol. uridylate kinase (URIDK2r_reverse) (EC 2.7.4.9), encoded by CGL_RS03750.
- Guanosine + H2O => Guanine + D-Ribose in the cytosol. GSNHYDROLASE (GSNHYDRO_num1) (EC 3.2.2.8), encoded by Cgl1143.
- H2O + Xanthosine => D-Ribose + Xanthine in the cytosol. Xanthosine hydrolase (XTSNH_num1) (EC 3.2.2.8), encoded by CGL_RS06950.
- H+ + NADPH + Ubiquinone-8 => NADP+ + Ubiquinol-8 in the cytosol. NADPH Quinone Reductase (Ubiquinone-8) (NADPHQR2_num1) (EC 1.6.5.10), encoded by qor(Cgl1572).
- H+ + Menaquinone 8 + NADPH => Menaquinol 8 + NADP+ in the cytosol. NADPH Quinone Reductase (Menaquinone-8) (NADPHQR3_num1) (EC 1.6.5.10), encoded by qor(Cgl1572).
- 2-Demethylmenaquinone 8 + H+ + NADPH => 2-Demethylmenaquinol 8 + NADP+ in the cytosol. NADPH Quinone Reductase (2-Demethylmenaquinone-8) (NADPHQR4_num1) (EC 1.6.5.10), encoded by qor(Cgl1572).
- meso-2,6-Diaminoheptanedioate + H+ => CO2 + L-Lysine in the cytosol. diaminopimelate decarboxylase (DAPDC_num1) (EC 4.1.1.20), encoded by lysA.
- ATP + L-Lysine + tRNA(Lys) => AMP + L-Lysine-tRNA (Lys) + Diphosphate in the cytosol. Lysyl-tRNA synthetase (LYSTRS_num1), encoded by lysS and cgtRNA_3577.
- ATP + L-Lysine + tRNA(Lys) => AMP + L-Lysine-tRNA (Lys) + Diphosphate in the cytosol. Lysyl-tRNA synthetase (LYSTRS_num2), encoded by cgtRNA_3578.
- ATP + L-Lysine + tRNA(Lys) => AMP + L-Lysine-tRNA (Lys) + Diphosphate in the cytosol. Lysyl-tRNA synthetase (LYSTRS_num3), encoded by cgtRNA_3585.
- H2O + Succinyl-CoA + 2,3,4,5-Tetrahydrodipicolinate => CoA + N-Succinyl-2-L-amino-6-oxoheptanedioate in the cytosol. tetrahydrodipicolinate succinylase (THDPS_num1), encoded by dapD.
- L-Arginine + ATP + tRNA(Arg) => AMP + L-Arginyl-tRNA(Arg) + Diphosphate in the cytosol. Arginyl-tRNA synthetase (ARGTRS_num1), encoded by argS and cgtRNA_3536.
- L-Asparagine + ATP + tRNA(Asn) => AMP + L-Asparaginyl-tRNA(Asn) + Diphosphate in the cytosol. Asparaginyl-tRNA synthetase (ASNTRS_num1) (EC 6.1.1.22), encoded by cgtRNA_3571.
- ATP + L-Isoleucine + tRNA(Ile) => AMP + L-Isoleucyl-tRNA(Ile) + Diphosphate in the cytosol. Isoleucyl-tRNA synthetase (ILETRS_num1) (EC 6.1.1.5), encoded by ileS and cgtRNA_3528.
- ATP + L-Leucine + tRNA(Leu) => AMP + L-Leucyl-tRNA(Leu) + Diphosphate in the cytosol. Leucyl-tRNA synthetase (LEUTRS_num1) (EC 6.1.1.4), encoded by leuS and cgtRNA_3533.
- ATP + L-Threonine + tRNA(Thr) => AMP + Diphosphate + L-Threonyl-tRNA(Thr) in the cytosol. Threonyl-tRNA synthetase (THRTRS_num1) (EC 6.1.1.3), encoded by thrS(Cgl1671) and cgtRNA_3541.
- 1-(2-Carboxyphenylamino)-1-deoxy-D-ribulose 5-phosphate => C'-(3-Indolyl)-glycerol 3-phosphate + CO2 + H2O in the cytosol. indoleglycerol phosphate synthetase (INPSHE) (EC 4.1.1.48), encoded by trpCF.
- L-Threonine => 2-Oxobutanoate + Ammonium in the cytosol. L-threonine deaminase (THRD_L_num1) (EC 4.3.1.19), encoded by CGL_RS04905.
- N-Acetyl-D-glucosamine 6-phosphate => N-Acetyl-D-mannosamine 6-phosphate in the cytosol. N-acetylmannosamine 6-phosphate epimerase (AMANAPEr_reverse) (EC 5.1.3.9), encoded by CGL_RS13215.
- (3S)-3-Hydroxyadipyl-CoA => 2,3-dehydroadipyl-CoA + H2O in the cytosol. (DHACOAH_reverse), encoded by CGL_RS04605.
- acglc-D + CoA => Acetyl-CoA + D-Glucose in the cytosol. D-glucose O-acetyltransferase (GLCATr_reverse) (EC 2.3.1.79), encoded by CGL_RS00755.
- D-Fructuronate => D-Glucuronate in the cytosol. glucuronate isomerase (GUI1_reverse) (EC 5.3.1.12), encoded by uxaC.
- Acetyl-maltose + CoA => Acetyl-CoA + Maltose in the cytosol. maltose O-acetyltransferase (MALTATr_reverse) (EC 2.3.1.79), encoded by CGL_RS00755.
- D-Fructose 6-phosphate => D-Mannose 6-phosphate in the cytosol. mannose-6-phosphate isomerase (MAN6PI_reverse) (EC 5.3.1.8), encoded by manA.
- D-Mannose 6-phosphate => D-Mannose 1-phosphate in the cytosol. phosphomannomutase (PMANM_reverse_num1) (EC 5.4.2.8), encoded by pmmB(Cgl0687).
- GTP + D-Mannose 1-phosphate => GDP-D-mannose + Diphosphate in the cytosol. mannose-1-phosphate guanylyltransferase (MAN1PG) (EC 2.7.7.13), encoded by rmlA2(Cgl0742).
- GDP-D-mannose + Diphosphate => GTP + D-Mannose 1-phosphate in the cytosol. mannose-1-phosphate guanylyltransferase (MAN1PG_reverse) (EC 2.7.7.13), encoded by rmlA2(Cgl0742).
- D-Mannose 1-phosphate => D-Mannose 6-phosphate in the cytosol. phosphomannomutase (PMANM_num1) (EC 5.4.2.8), encoded by pmmB(Cgl0687).
- D-Mannose 6-phosphate => D-Mannose 1-phosphate in the cytosol. phosphomannomutase (PMANM_reverse_num2) (EC 5.4.2.8), encoded by CGL_RS03715.
- D-Mannose 1-phosphate => D-Mannose 6-phosphate in the cytosol. phosphomannomutase (PMANM_num2) (EC 5.4.2.8), encoded by CGL_RS03715.
- UDPgalactose => UDPglucose in the cytosol. UDPglucose 4-epimerase (UDPG4E_reverse) (EC 5.1.3.2), encoded by galE.
- D-Xylulose => D-Xylose in the cytosol. xylose isomerase (XYLI1_reverse) (EC 5.3.1.5), encoded by CGL_RS00900.
- N-Acetyl-L-glutamyl 5-phosphate + H+ + NADPH => N-Acetyl-L-glutamate 5-semialdehyde + NADP+ + Phosphate in the cytosol. N-acetyl-g-glutamyl-phosphate reductase (AGPR_reverse) (EC 1.2.1.38), encoded by argC.
- L-Citrulline + H+ + Phosphate => Carbamoyl phosphate + Ornithine in the cytosol. ornithine carbamoyltransferase (OCBT_reverse) (EC 2.1.3.3), encoded by argF.
- ADP + Carbamoyl phosphate + 2 H+ => ATP + CO2 + Ammonium in the cytosol. Carbamate kinase (CBMKr_reverse) (EC 2.7.2.2), no gene assigned.
- (R)-3-Hydroxydecanoyl-[acyl-carrier protein] + NADP+ => 3-Oxodecanoyl-[acyl-carrier protein] + H+ + NADPH in the cytosol. 3-oxoacyl-[acyl-carrier-protein] reductase (3OAR100_reverse) (EC 1.1.1.100), encoded by CGL_RS01500 and CGL_RS03705.
- (R)-3-Hydroxydodecanoyl-[acyl-carrier protein] + NADP+ => 3-Oxododecanoyl-[acyl-carrier protein] + H+ + NADPH in the cytosol. 3-oxoacyl-[acyl-carrier-protein] reductase (3OAR120_reverse) (EC 1.1.1.100), encoded by CGL_RS01500 and CGL_RS03705.
- R-3-hydroxypalmitoyl-[acyl-carrier protein] + NADP+ => 3-Oxohexadecanoyl-[acyl-carrier protein] + H+ + NADPH in the cytosol. 3-oxoacyl-[acyl-carrier-protein] reductase (3OAR160_reverse) (EC 1.1.1.100), encoded by CGL_RS01500 and CGL_RS03705.
- (R)-3-Hydroxyoctadecanoyl-[acyl-carrier protein] + NADP+ => 3-Oxooctadecanoyl-[acyl-carrier protein] + H+ + NADPH in the cytosol. 3-oxoacyl-[acyl-carrier-protein] reductase (3OAR180_reverse) (EC 1.1.1.100), encoded by CGL_RS01500 and CGL_RS03705.
- (3R)-3-Hydroxyacyl-[acyl-carrier protein] + NADP+ => Acetoacetyl-ACP + H+ + NADPH in the cytosol. 3-oxoacyl-[acyl-carrier-protein] reductase (3OAR40_reverse) (EC 1.1.1.100), encoded by CGL_RS01500 and CGL_RS03705.
- (R)-3-Hydroxyhexanoyl-[acyl-carrier protein] + NADP+ => 3-Oxohexanoyl-[acyl-carrier protein] + H+ + NADPH in the cytosol. 3-oxoacyl-[acyl-carrier-protein] reductase (3OAR60_reverse) (EC 1.1.1.100), encoded by CGL_RS01500 and CGL_RS03705.
- (R)-3-Hydroxyoctanoyl-[acyl-carrier protein] + NADP+ => 3-Oxooctanoyl-[acyl-carrier protein] + H+ + NADPH in the cytosol. 3-oxoacyl-[acyl-carrier-protein] reductase (3OAR80_reverse) (EC 1.1.1.100), encoded by CGL_RS01500 and CGL_RS03705.
- ADP + D-Alanyl-D-alanine + H+ + Phosphate => 2 D-Alanine + ATP in the cytosol. D-alanine-D-alanine ligase (ALAALAr_reverse) (EC 6.3.2.4), encoded by CGL_RS06575.
- D-Alanine => L-Alanine in the cytosol. alanine racemase (ALAR_reverse) (EC 5.1.1.1), encoded by alr.
- D-Glucosamine 6-phosphate => D-Glucosamine 1-phosphate in the cytosol. phosphoglucosamine mutase (PGAMT_reverse) (EC 5.4.2.10), encoded by glmM.
- cis-dec-3-enoyl-[acyl-carrier protein] (n-C10:1) => trans-Dec-2-enoyl-[acyl-carrier protein] in the cytosol. (T2DECAI_reverse), no gene assigned.
- dTDPglucose + Diphosphate => dTTP + D-Glucose 1-phosphate + H+ in the cytosol. glucose-1-phosphate thymidylyltransferase (G1PTT_reverse) (EC 2.7.7.24), encoded by rfbA.
- ADP + dTTP => ATP + dTDP in the cytosol. nucleoside-diphosphate kinase (NDPK4_reverse) (EC 2.7.4.6), encoded by ndk.
- ADP + dTDP => ATP + dTMP in the cytosol. dTMP kinase (DTMPK_reverse) (EC 2.7.4.9), encoded by CGL_RS03750.
- Isocitrate => cis-Aconitate + H2O in the cytosol. aconitase (ACONTb_reverse) (EC 4.2.1.3), encoded by can.
- cis-Aconitate + H2O => Citrate in the cytosol. aconitase (ACONTa_reverse) (EC 4.2.1.3), encoded by can.
- S-Adenosyl-4-methylthio-2-oxobutanoate + 7,8-Diaminononanoate => 8-Amino-7-oxononanoate + S-Adenosyl-L-methionine in the cytosol. adenosylmethionine-8-amino-7-oxononanoate transaminase (AMAOTr_reverse) (EC 2.6.1.62), encoded by CGL_RS12995.
- 2 S-Adenosyl-L-methionine + Uroporphyrinogen III => 2 S-Adenosyl-L-homocysteine + dihydrosirohydrochlorin（precorrin 2） + H+ in the cytosol. uroporphyrinogen methyltransferase (UPP3MT_num1) (EC 2.1.1.107), encoded by hemD(Cgl0429).
- 2 S-Adenosyl-L-methionine + Uroporphyrinogen III => 2 S-Adenosyl-L-homocysteine + dihydrosirohydrochlorin（precorrin 2） + H+ in the cytosol. uroporphyrinogen methyltransferase (UPP3MT_num2) (EC 2.1.1.107), encoded by cobA.
- Dihydromonapterin-triphosphate => 2-Amino-4-hydroxy-6-(erythro-1,2,3-trihydroxypropyl)dihydropteridine triphosphate in the cytosol. (DHPTPE_reverse), encoded by folB.
- 5-Amino-4-oxopentanoate => L-Glutamate 1-semialdehyde in the cytosol. glutamate-1-semialdehyde aminotransferase (G1SAT_reverse) (EC 5.4.3.8), encoded by hemL.
- 2 Reduced glutathione + NADP+ => Oxidized glutathione + H+ + NADPH in the cytosol. glutathione oxidoreductase (GTHOr_reverse) (EC 1.8.1.7), encoded by mtr.
- Isochorismate => chorismate in the cytosol. isochorismate synthase (ICHORS_reverse) (EC 5.4.4.2), encoded by CGL_RS06430.
- Dimethylallyl diphosphate => Isopentenyl diphosphate in the cytosol. isopentenyl-diphosphate D-isomerase (IPDDI_reverse) (EC 5.3.3.2), encoded by idi.
- Dimethylallyl diphosphate + Isopentenyl diphosphate => Geranyl diphosphate + Diphosphate in the cytosol. dimethylallyltranstransferase (DMATT_num1) (EC 2.5.1.1), encoded by crtE(Cgl0626).
- Geranyl diphosphate + Isopentenyl diphosphate => Farnesyl diphosphate + Diphosphate in the cytosol. geranyltranstransferase (GRTT_num1) (EC 2.5.1.10), encoded by crtE(Cgl0626).
- Geranyl diphosphate + Isopentenyl diphosphate => Farnesyl diphosphate + Diphosphate in the cytosol. geranyltranstransferase (GRTT_num2) (EC 2.5.1.10), encoded by CGL_RS12560.
- Dimethylallyl diphosphate + Isopentenyl diphosphate => Geranyl diphosphate + Diphosphate in the cytosol. dimethylallyltranstransferase (DMATT_num2) (EC 2.5.1.1), encoded by idsA(Cgl2172).
- ADP + FMN + H+ => ATP + Riboflavin in the cytosol. riboflavin kinase (RBFK_reverse) (EC 2.7.1.26), encoded by CGL_RS09840.
- O-Acetyl-L-serine + CoA => Acetyl-CoA + L-Serine in the cytosol. serine O-acetyltransferase (SERAT_reverse) (EC 2.3.1.30), encoded by cysE(Cgl2563).
- D-Fructose 6-phosphate => D-Glucose 6-phosphate in the cytosol. glucose-6-phosphate isomerase (PGI_reverse) (EC 5.3.1.9), encoded by pgi.
- 5-[(5-phospho-1-deoxyribulos-1-ylamino)methylideneamino]-1-(5-phosphoribosyl)imidazole-4-carboxamide => 1-(5-Phosphoribosyl)-5-[(5-phosphoribosylamino)methylideneamino]imidazole-4-carboxamide in the cytosol. 1-(5-phosphoribosyl)-5-[(5-phosphoribosylamino)methylideneamino)imidazole-4-carboxamide isomerase (PRMICI_reverse) (EC 5.3.1.16), encoded by priA.
- Acetoacetyl-CoA + CoA => 2 Acetyl-CoA in the cytosol. acetyl-CoA C-acetyltransferase (ACACT1r_reverse) (EC 2.3.1.9), encoded by CGL_RS11860.
- Crotonoyl-CoA + FADH2 => Butanoyl-CoA + FAD in the cytosol. (ACOAD1f_reverse), encoded by CGL_RS01510.
- FADH2 + Trans-Hex-2-enoyl-CoA => FAD + Hexanoyl-CoA (n-C6:0CoA) in the cytosol. (ACOAD2f_reverse), encoded by CGL_RS01510.
- FADH2 + Trans-Oct-2-enoyl-CoA => FAD + Octanoyl-CoA (n-C8:0CoA) in the cytosol. (ACOAD3f_reverse), encoded by CGL_RS01510.
- Trans-Dec-2-enoyl-CoA + FADH2 => Decanoyl-CoA (n-C10:0CoA) + FAD in the cytosol. (ACOAD4f_reverse), encoded by CGL_RS01510.
- Trans-Dodec-2-enoyl-CoA + FADH2 => Dodecanoyl-CoA (n-C12:0CoA) + FAD in the cytosol. (ACOAD5f_reverse), encoded by CGL_RS01510.
- FADH2 + Trans-Tetradec-2-enoyl-CoA => FAD + Tetradecanoyl-CoA (n-C14:0CoA) in the cytosol. (ACOAD6f_reverse), encoded by CGL_RS01510.
- FADH2 + Trans-Hexadec-2-enoyl-CoA => FAD + Palmitoyl-CoA (n-C16:0CoA) in the cytosol. (ACOAD7f_reverse), encoded by CGL_RS01510.
- FADH2 + Trans-Octadec-2-enoyl-CoA => FAD + Stearoyl-CoA (n-C18:0CoA) in the cytosol. (ACOAD8f_reverse), encoded by CGL_RS01510.
- 2 ADP => AMP + ATP in the cytosol. adenylate kinase (ADK1_reverse) (EC 2.7.4.3), encoded by CGL_RS02805.
- ADP + GDP => AMP + GTP in the cytosol. (ADK3_reverse), encoded by CGL_RS01650.
- ADP + IDP => AMP + ITP in the cytosol. (ADK4_reverse), encoded by CGL_RS01650.
- ADP + GDP => ATP + GMP in the cytosol. guanylate kinase (GK1_reverse) (EC 2.7.4.8), encoded by gmk.
- ADP + GTP => ATP + GDP in the cytosol. nucleoside-diphosphate kinase (NDPK1_reverse) (EC 2.7.4.6), encoded by ndk.
- ADP + dGTP => ATP + dGDP in the cytosol. nucleoside-diphosphate kinase (NDPK5_reverse) (EC 2.7.4.6), encoded by ndk.
- ADP + dGDP => ATP + dGMP in the cytosol. deoxyguanylate kinase (DGK1_reverse) (EC 2.7.4.8), encoded by gmk.
- ADP + dCTP => ATP + dCDP in the cytosol. nucleoside-diphosphate kinase (NDPK7_reverse) (EC 2.7.4.6), encoded by ndk.
- ADP + dCDP => ATP + dCMP in the cytosol. cytidylate kinase (CYTK2_reverse) (EC 2.7.4.14), encoded by cmk(Cgl1427).
- ADP + dATP => ATP + dADP in the cytosol. nucleoside-diphosphate kinase (NDPK8_reverse) (EC 2.7.4.6), encoded by ndk.
- ADP + dADP => ATP + dAMP in the cytosol. adenylate kinase (ADK2_reverse) (EC 2.7.4.3), encoded by CGL_RS02805.
- Deamino-NAD+ + Diphosphate => ATP + H+ + Nicotinate D-ribonucleotide in the cytosol. nicotinate-nucleotide adenylyltransferase (NNATr_reverse) (EC 2.7.7.18), encoded by nadD.
- ADP + Nicotinate D-ribonucleotide + Phosphate + Diphosphate => ATP + H2O + Nicotinate + 5-Phospho-alpha-D-ribose 1-diphosphate in the cytosol. nicotinic acid mononucleotide pyrophosphorylase (NAMNPP_reverse) (EC 2.4.2.11), encoded by CGL_RS12515.
- Hypoxanthine + 5-Phospho-alpha-D-ribose 1-diphosphate => IMP + Diphosphate in the cytosol. hypoxanthine phosphoribosyltransferase (Hypoxanthine) (HXPRT_num1) (EC 2.4.2.8), encoded by tilS.
- H2O + IMP + NAD+ => H+ + NADH + Xanthosine 5'-phosphate in the cytosol. IMP dehydrogenase (IMPD_num1) (EC 1.1.1.205), encoded by guaB.
- H2O + IMP + NAD+ => H+ + NADH + Xanthosine 5'-phosphate in the cytosol. IMP dehydrogenase (IMPD_num2) (EC 1.1.1.205), encoded by CGL_RS03035.
- H2O + IMP + NAD+ => H+ + NADH + Xanthosine 5'-phosphate in the cytosol. IMP dehydrogenase (IMPD_num3) (EC 1.1.1.205), encoded by CGL_RS13355.
- 5-Phospho-alpha-D-ribose 1-diphosphate + Uracil => Diphosphate + UMP in the cytosol. uracil phosphoribosyltransferase (UPPRT_num1) (EC 2.4.2.9), encoded by upp.
- AMP + H+ + 5-Phospho-alpha-D-ribose 1-diphosphate => ATP + alpha-D-Ribose 5-phosphate in the cytosol. phosphoribosylpyrophosphate synthetase (PRPPS_reverse) (EC 2.7.6.1), encoded by CGL_RS04725.
- Orotate + 5-Phospho-alpha-D-ribose 1-diphosphate => Orotidine 5'-phosphate + Diphosphate in the cytosol. orotate phosphoribosyltransferase (ORPT_reverse) (EC 2.4.2.10), encoded by pyrE.
- Hypoxanthine + 5-Phospho-alpha-D-ribose 1-diphosphate => IMP + Diphosphate in the cytosol. hypoxanthine phosphoribosyltransferase (Hypoxanthine) (HXPRT_num2) (EC 2.4.2.8), encoded by CGL_RS07345.
- 5-Phospho-alpha-D-ribose 1-diphosphate + Uracil => Diphosphate + UMP in the cytosol. uracil phosphoribosyltransferase (UPPRT_num2) (EC 2.4.2.9), encoded by pyrR.
- ADP + UDP => ATP + UMP in the cytosol. UMP kinase (UMPK_reverse) (EC 2.7.4.22), encoded by pyrH.
- ADP + Diphosphate => ATP + Phosphate in the cytosol. polyphosphate kinase (PPKr_reverse) (EC 2.7.4.1), no gene assigned.
- 6-phospho-D-glucono-1,5-lactone + H+ + NADPH => D-Glucose 6-phosphate + NADP+ in the cytosol. glucose 6-phosphate dehydrogenase (G6PDH2r_reverse) (EC 1.1.1.49), encoded by zwf(Cgl1576).
- 5-phosphoribosyl-5-carboxyaminoimidazole => 5-amino-1-(5-phospho-D-ribosyl)imidazole-4-carboxylate in the cytosol. phosphoribosylaminoimidazole carboxylase (AIRC3_reverse) (EC 5.4.99.18), encoded by purE.
- N-Carbamoyl-L-aspartate + H+ => (S)-Dihydroorotate + H2O in the cytosol. dihydroorotase (DHORTS_reverse) (EC 3.5.2.3), encoded by CGL_RS08060.
- 5-Formamido-1-(5-phospho-D-ribosyl)imidazole-4-carboxamide => H2O + IMP in the cytosol. IMP cyclohydrolase (IMPC_reverse) (EC 3.5.4.10), no gene assigned.
- Acetyl phosphate + ADP => Acetate + ATP in the cytosol. acetate kinase (ACKr_reverse) (EC 2.7.2.1), encoded by CGL_RS13720.
- Acetyl phosphate + CoA => Acetyl-CoA + Phosphate in the cytosol. phosphotransacetylase (PTAr_reverse) (EC 2.3.1.8), encoded by pta(Cgl2753).
- 4-Phospho-L-aspartate + H+ + NADPH => L-Aspartate 4-semialdehyde + NADP+ + Phosphate in the cytosol. aspartate-semialdehyde dehydrogenase (ASAD_reverse) (EC 1.2.1.11), encoded by CGL_RS01335.
- L-Aspartate 4-semialdehyde + H+ + NADPH => L-Homoserine + NADP+ in the cytosol. homoserine dehydrogenase (HSDy_reverse) (EC 1.1.1.3), encoded by CGL_RS05895.
- L-Homoserine + Succinyl-CoA => CoA + O-Succinyl-L-homoserine in the cytosol. HSST_2 (HSST_2), no gene assigned.
- 4-Phospho-L-aspartate + ADP => L-Aspartate + ATP in the cytosol. aspartokinase (ASPK_reverse) (EC 2.7.2.4), encoded by CGL_RS01330.
- meso-2,6-Diaminoheptanedioate => LL-2,6-Diaminoheptanedioate in the cytosol. diaminopimelate epimerase (DAPE_reverse) (EC 5.1.1.7), encoded by dapF.
- 5-O-(1-Carboxyvinyl)-3-phosphoshikimate + Phosphate => Phosphoenolpyruvate + Shikimate 5-phosphate in the cytosol. 3-phosphoshikimate 1-carboxyvinyltransferase (PSCVT_reverse) (EC 2.5.1.19), encoded by aroA.
- ADP + H+ + Phosphoenolpyruvate => ATP + Pyruvate in the cytosol. pyruvate kinase (PYK_num1) (EC 2.7.1.40), encoded by pyk.
- H2O + Phosphoenolpyruvate => D-Glycerate 2-phosphate in the cytosol. enolase (ENO_reverse) (EC 4.2.1.11), encoded by eno.
- D-Glycerate 2-phosphate => 3-Phospho-D-glycerate in the cytosol. phosphoglycerate mutase (PGM_reverse_num1) (EC 5.4.2.12), encoded by Cgl1058.
- 3-Phospho-D-glycerate => D-Glycerate 2-phosphate in the cytosol. phosphoglycerate mutase (PGM_num1) (EC 5.4.2.12), encoded by Cgl1058.
- D-Glycerate 2-phosphate => 3-Phospho-D-glycerate in the cytosol. phosphoglycerate mutase (PGM_reverse_num2) (EC 5.4.2.12), encoded by CGL_RS11080.
- 3-Phospho-D-glycerate + ATP => 3-Phospho-D-glyceroyl phosphate + ADP in the cytosol. phosphoglycerate kinase (PGK_reverse) (EC 2.7.2.3), encoded by pgk.
- 3-Phospho-D-glycerate => D-Glycerate 2-phosphate in the cytosol. phosphoglycerate mutase (PGM_num2) (EC 5.4.2.12), encoded by CGL_RS11080.
- D-Glycerate 2-phosphate => 3-Phospho-D-glycerate in the cytosol. phosphoglycerate mutase (PGM_reverse_num3) (EC 5.4.2.12), encoded by CGL_RS11650.
- 3-Phospho-D-glycerate => D-Glycerate 2-phosphate in the cytosol. phosphoglycerate mutase (PGM_num3) (EC 5.4.2.12), encoded by CGL_RS11650.
- D-Glycerate 2-phosphate => 3-Phospho-D-glycerate in the cytosol. phosphoglycerate mutase (PGM_reverse_num4) (EC 5.4.2.12), no gene assigned.
- 3-Phospho-D-glycerate => D-Glycerate 2-phosphate in the cytosol. phosphoglycerate mutase (PGM_num4) (EC 5.4.2.12), no gene assigned.
- D-Glycerate 2-phosphate => 3-Phospho-D-glycerate in the cytosol. phosphoglycerate mutase (PGM_reverse_num5) (EC 5.4.2.12), encoded by CGL_RS02055.
- 3-Phospho-D-glycerate => D-Glycerate 2-phosphate in the cytosol. phosphoglycerate mutase (PGM_num5) (EC 5.4.2.12), encoded by CGL_RS02055.
- ADP + H+ + Phosphoenolpyruvate => ATP + Pyruvate in the cytosol. pyruvate kinase (PYK_num2) (EC 2.7.1.40), encoded by Cgl2910.
- 3-Carboxy-3-hydroxy-4-methylpentanoate => 2-Isopropylmaleate + H2O in the cytosol. 2-isopropylmalate hydratase (IPPMIb_reverse) (EC 4.2.1.33), encoded by leuC and leuD.
- 2-Isopropylmaleate + H2O => 3-Carboxy-2-hydroxy-4-methylpentanoate in the cytosol. 3-isopropylmalate dehydratase (IPPMIa_reverse) (EC 4.2.1.33), encoded by leuC and leuD.
- (S)-2-Acetolactate + H+ + NADPH => (R)-2,3-Dihydroxy-3-methylbutanoate + NADP+ in the cytosol. ketol-acid reductoisomerase (KARA1_reverse) (EC 1.1.1.86), encoded by ilvC.
- (R)-2,3-Dihydroxy-3-methylpentanoate + NADP+ => (S)-2-Aceto-2-hydroxybutanoate + H+ + NADPH in the cytosol. ketol-acid reductoisomerase (KARA2_reverse) (EC 1.1.1.86), encoded by ilvC.
- Adenosine + H2O => Adenine + D-Ribose in the cytosol. adenosine hydrolase (ADNUC_num2) (EC 3.2.2.8), encoded by Cgl0761.
- Adenosine + H2O => Adenine + D-Ribose in the cytosol. adenosine hydrolase (ADNUC_num3) (EC 3.2.2.8), encoded by CGL_RS04600.
- H2O + Sucrose 6-phosphate => D-Fructose + D-Glucose 6-phosphate in the cytosol. beta-fructofuranosidase (FFSD_num2) (EC 3.2.1.26), encoded by CGL_RS05570.
- ATP + D-Gluconate => 6-Phospho-D-gluconate + ADP + H+ in the cytosol. gluconokinase (GNK_num2) (EC 2.7.1.12), encoded by CGL_RS14985.
- 2-Methyl-3-oxopropanoate + CoA + H2O + NAD+ => Bicarbonate + NADH + Propanoyl-CoA in the cytosol. methylmalonate-semialdehyde dehydrogenase (MSDH_num2) (EC 1.2.1.27), encoded by Cgl0295.
- 2-Phosphoglycolate + H2O => Glycolate + Phosphate in the cytosol. Phosphoglycolate phosphatase (PGLYCP_num2) (EC 3.1.3.18), encoded by pgp1(Cgl1462).
- H2O + L-Prolinylglycine => Glycine + L-Proline in the cytosol. aminopeptidase (pro-gly) (AMPTASEPG_num2) (EC 3.4.11.2), encoded by CGL_RS10940.
- H2O + NADP+ + Succinic semialdehyde => 2 H+ + NADPH + Succinate in the cytosol. succinate-semialdehyde dehydrogenase (NADP) (SSALy_num2) (EC 1.2.1.16), encoded by CGL_RS02460.
- H2O + NADP+ + Succinic semialdehyde => 2 H+ + NADPH + Succinate in the cytosol. succinate-semialdehyde dehydrogenase (NADP) (SSALy_num3) (EC 1.2.1.16), encoded by CGL_RS13525.
- dTDPglucose => dTDP-4-dehydro-6-deoxy-D-glucose + H2O in the cytosol. dTDPglucose 4,6-dehydratase (TDPGDH_num2) (EC 4.2.1.46), encoded by rfbB(Cgl0334).
- dTDPglucose => dTDP-4-dehydro-6-deoxy-D-glucose + H2O in the cytosol. dTDPglucose 4,6-dehydratase (TDPGDH_num3) (EC 4.2.1.46), encoded by CGL_RS01805.
- apoprotein + CoA => acyl carrier protein + H+ + Adenosine 3',5'-bisphosphate in the cytosol. acyl-carrier protein synthase (ACPS1_num2) (EC 2.7.8.7), encoded by CGL_RS13375.
- apoprotein + CoA => acyl carrier protein + H+ + Adenosine 3',5'-bisphosphate in the cytosol. acyl-carrier protein synthase (ACPS1_num3) (EC 2.7.8.7), encoded by fadD2(Cgl2872).
- GTP + H2O => Cyclic pyranopterin monophosphate + Diphosphate in the cytosol. cyclic pyranopterin monophosphate synthase (CPMPS_num2) (EC 4.1.99.22), encoded by moaB(Cgl0210).
- 2,5-Diamino-6-(ribosylamino)-4-(3H)-pyrimidinone 5'-phosphate + H2O + H+ => 5-Amino-6-(5'-phosphoribosylamino)uracil + Ammonium in the cytosol. diaminohydroxyphosphoribosylaminopryrimidine deaminase (25drapp) (DHPPDA2_num2) (EC 3.5.4.26), encoded by CGL_RS09435.
- 4-Aminobenzoate + 6-hydroxymethyl-dihydropterin pyrophosphate => Dihydropteroate + Diphosphate in the cytosol. dihydropteroate synthase (DHPS2_num2) (EC 2.5.1.15), encoded by folP(Cgl2694).
- Guanosine 3'-diphosphate 5'-triphosphate + H2O => H+ + Phosphate + Guanosine 3',5'-bis(diphosphate) in the cytosol. guanosine-5'-triphosphate,3'-diphosphate diphosphatase (GTPDPDP_num2) (EC 3.6.1.40), encoded by Cgl0373.
- 2 H+ + Molybdate + Adenylated molybdopterin => AMP + Cu2+ + H2O + Molybdenum cofactor in the cytosol. molybdenum cofactor synthase (MOCOS_num2), encoded by glp.
- 2 H+ + Molybdate + Adenylated molybdopterin => AMP + Cu2+ + H2O + Molybdenum cofactor in the cytosol. molybdenum cofactor synthase (MOCOS_num3), encoded by CGL_RS05960.
- CoA + Malonate semialdehyde + NAD+ => Acetyl-CoA + CO2 + NADH in the cytosol. malonate-semialdehyde dehydrogenase (MSDHD_num2) (EC 1.2.1.18), encoded by Cgl0295.
- H2O + NAD+ => AMP + 2 H+ + NMN in the cytosol. NAD diphosphatase (NADDP_num2) (EC 3.6.1.22), encoded by ligA.
- H2O + NADP+ => NAD+ + Phosphate in the cytosol. NADP phosphatase (NADPPPS_num2), encoded by CGL_RS02110.
- H2O + NADP+ => NAD+ + Phosphate in the cytosol. NADP phosphatase (NADPPPS_num3), encoded by CGL_RS05745.
- beta-Alanine + ATP + (R)-Pantoate => AMP + H+ + (R)-Pantothenate + Diphosphate in the cytosol. pantothenate synthase (PANTS_num2) (EC 6.3.2.1), encoded by CGL_RS13400.
- 2-Methyl-4-amino-5-hydroxymethylpyrimidine diphosphate + 4-Methyl-5-(2-phosphoethyl)-thiazole + H+ => Diphosphate + Thiamin monophosphate in the cytosol. thiamine-phosphate diphosphorylase (TMPPP_num2) (EC 2.5.1.3), encoded by CGL_RS10130.
- 2-Methyl-4-amino-5-hydroxymethylpyrimidine diphosphate + 4-Methyl-5-(2-phosphoethyl)-thiazole + H+ => Diphosphate + Thiamin monophosphate in the cytosol. thiamine-phosphate diphosphorylase (TMPPP_num3) (EC 2.5.1.3), encoded by CGL_RS00535.
- 2 H+ + Adenylated molybdopterin + tungstate => AMP + Cu2+ + H2O + Tungsten binding cofactor in the cytosol. tungsten pterin cofactor synthase (WCOS_num2), encoded by glp.
- 2 H+ + Adenylated molybdopterin + tungstate => AMP + Cu2+ + H2O + Tungsten binding cofactor in the cytosol. tungsten pterin cofactor synthase (WCOS_num3), encoded by CGL_RS05960.
- Cys-Gly + H2O => L-Cysteine + Glycine in the cytosol. alanyl aminopeptidase (cys-gly) (AMPTASECG_num2) (EC 3.4.11.2), encoded by CGL_RS10940.
- Hydrogen cyanide + Mercaptopyruvate => H+ + Pyruvate + Thiocyanate in the cytosol. 3-mercaptopyruvate sulfurtransferase (MCPST_num2) (EC 2.8.1.2), encoded by CGL_RS07125.
- Hydrogen cyanide + Mercaptopyruvate => H+ + Pyruvate + Thiocyanate in the cytosol. 3-mercaptopyruvate sulfurtransferase (MCPST_num3) (EC 2.8.1.2), encoded by CGL_RS13835.
- Glycogen + Phosphate => D-Glucose 1-phosphate in the cytosol. glycogen phosphorylase (GLCP_num2) (EC 2.4.1.1), encoded by glgP(Cgl2087).
- branching glycogen + Phosphate => D-Glucose 1-phosphate in the cytosol. glycogen phosphorylase (GLCP2_num2) (EC 2.4.1.1), encoded by glgP(Cgl2087).
- Hydrogen cyanide + Thiosulfate => H+ + Sulfite + Thiocyanate in the cytosol. Cyanide sulfurtransferase (CYANSTpp_num2) (EC 2.8.1.1), encoded by CGL_RS07125.
- Hydrogen cyanide + Thiosulfate => H+ + Sulfite + Thiocyanate in the cytosol. Cyanide sulfurtransferase (CYANSTpp_num3) (EC 2.8.1.1), encoded by CGL_RS13835.
- Hydrogen cyanide + Thiosulfate => H+ + Sulfite + Thiocyanate in the cytosol. Cyanide sulfurtransferase (CYANSTpp_num4) (EC 2.8.1.1), encoded by CGL_RS00305.
- Hydrogen cyanide + Thiosulfate => H+ + Sulfite + Thiocyanate in the cytosol. Cyanide sulfurtransferase (CYANSTpp_num5) (EC 2.8.1.1), encoded by CGL_RS00310.
- L-Methionine Sulfoxide + Reduced thioredoxin => H2O + L-Methionine + Oxidized thioredoxin in the cytosol. L-methionine-S-oxide reductase (METSOXR1_num2) (EC 1.8.4.13), encoded by msrA.
- H+ + NADH + 2 Nitric oxide => H2O + Nitrous oxide + NAD+ in the cytosol. NADH:flavorubredoxin oxidoreductase (NHFRBO_num2), encoded by CGL_RS00550.
- dCTP + H2O + H+ => dUTP + Ammonium in the cytosol. dCTP deaminase (DCTPD_num2) (EC 3.5.4.13), encoded by tadA(Cgl0228).
- Guanosine + H2O => Guanine + D-Ribose in the cytosol. GSNHYDROLASE (GSNHYDRO_num2) (EC 3.2.2.8), encoded by CGL_RS05710.
- H2O + Xanthosine => D-Ribose + Xanthine in the cytosol. Xanthosine hydrolase (XTSNH_num2) (EC 3.2.2.8), encoded by Cgl1178.
- H2O + Xanthosine => D-Ribose + Xanthine in the cytosol. Xanthosine hydrolase (XTSNH_num3) (EC 3.2.2.8), encoded by CGL_RS13915.
- H+ + NADPH + Ubiquinone-8 => NADP+ + Ubiquinol-8 in the cytosol. NADPH Quinone Reductase (Ubiquinone-8) (NADPHQR2_num2) (EC 1.6.5.10), encoded by CGL_RS12605.
- H+ + NADPH + Ubiquinone-8 => NADP+ + Ubiquinol-8 in the cytosol. NADPH Quinone Reductase (Ubiquinone-8) (NADPHQR2_num3) (EC 1.6.5.10), encoded by CGL_RS14970.
- H+ + NADPH + Ubiquinone-8 => NADP+ + Ubiquinol-8 in the cytosol. NADPH Quinone Reductase (Ubiquinone-8) (NADPHQR2_num4) (EC 1.6.5.10), encoded by CGL_RS01055.
- H+ + Menaquinone 8 + NADPH => Menaquinol 8 + NADP+ in the cytosol. NADPH Quinone Reductase (Menaquinone-8) (NADPHQR3_num2) (EC 1.6.5.10), encoded by CGL_RS12605.
- H+ + Menaquinone 8 + NADPH => Menaquinol 8 + NADP+ in the cytosol. NADPH Quinone Reductase (Menaquinone-8) (NADPHQR3_num3) (EC 1.6.5.10), encoded by CGL_RS14970.
- H+ + Menaquinone 8 + NADPH => Menaquinol 8 + NADP+ in the cytosol. NADPH Quinone Reductase (Menaquinone-8) (NADPHQR3_num4) (EC 1.6.5.10), encoded by CGL_RS01055.
- 2-Demethylmenaquinone 8 + H+ + NADPH => 2-Demethylmenaquinol 8 + NADP+ in the cytosol. NADPH Quinone Reductase (2-Demethylmenaquinone-8) (NADPHQR4_num2) (EC 1.6.5.10), encoded by CGL_RS12605.
- 2-Demethylmenaquinone 8 + H+ + NADPH => 2-Demethylmenaquinol 8 + NADP+ in the cytosol. NADPH Quinone Reductase (2-Demethylmenaquinone-8) (NADPHQR4_num3) (EC 1.6.5.10), encoded by CGL_RS14970.
- 2-Demethylmenaquinone 8 + H+ + NADPH => 2-Demethylmenaquinol 8 + NADP+ in the cytosol. NADPH Quinone Reductase (2-Demethylmenaquinone-8) (NADPHQR4_num4) (EC 1.6.5.10), encoded by CGL_RS01055.
- meso-2,6-Diaminoheptanedioate + H+ => CO2 + L-Lysine in the cytosol. diaminopimelate decarboxylase (DAPDC_num2) (EC 4.1.1.20), encoded by Cgl2135.
- H2O + Succinyl-CoA + 2,3,4,5-Tetrahydrodipicolinate => CoA + N-Succinyl-2-L-amino-6-oxoheptanedioate in the cytosol. tetrahydrodipicolinate succinylase (THDPS_num2), encoded by CGL_RS05530.
- L-Arginine + ATP + tRNA(Arg) => AMP + L-Arginyl-tRNA(Arg) + Diphosphate in the cytosol. Arginyl-tRNA synthetase (ARGTRS_num2), encoded by cgtRNA_3537.
- L-Arginine + ATP + tRNA(Arg) => AMP + L-Arginyl-tRNA(Arg) + Diphosphate in the cytosol. Arginyl-tRNA synthetase (ARGTRS_num3), encoded by cgtRNA_3549.
- L-Arginine + ATP + tRNA(Arg) => AMP + L-Arginyl-tRNA(Arg) + Diphosphate in the cytosol. Arginyl-tRNA synthetase (ARGTRS_num4), encoded by cgtRNA_3552.
- L-Arginine + ATP + tRNA(Arg) => AMP + L-Arginyl-tRNA(Arg) + Diphosphate in the cytosol. Arginyl-tRNA synthetase (ARGTRS_num5), encoded by cgtRNA_3575.
- L-Asparagine + ATP + tRNA(Asn) => AMP + L-Asparaginyl-tRNA(Asn) + Diphosphate in the cytosol. Asparaginyl-tRNA synthetase (ASNTRS_num2) (EC 6.1.1.22), encoded by cgtRNA_3572.
- ATP + L-Isoleucine + tRNA(Ile) => AMP + L-Isoleucyl-tRNA(Ile) + Diphosphate in the cytosol. Isoleucyl-tRNA synthetase (ILETRS_num2) (EC 6.1.1.5), encoded by cgtRNA_2531.
- ATP + L-Leucine + tRNA(Leu) => AMP + L-Leucyl-tRNA(Leu) + Diphosphate in the cytosol. Leucyl-tRNA synthetase (LEUTRS_num2) (EC 6.1.1.4), encoded by cgtRNA_3551.
- ATP + L-Leucine + tRNA(Leu) => AMP + L-Leucyl-tRNA(Leu) + Diphosphate in the cytosol. Leucyl-tRNA synthetase (LEUTRS_num3) (EC 6.1.1.4), encoded by cgtRNA_3558.
- ATP + L-Leucine + tRNA(Leu) => AMP + L-Leucyl-tRNA(Leu) + Diphosphate in the cytosol. Leucyl-tRNA synthetase (LEUTRS_num4) (EC 6.1.1.4), encoded by cgtRNA_3560.
- ATP + L-Leucine + tRNA(Leu) => AMP + L-Leucyl-tRNA(Leu) + Diphosphate in the cytosol. Leucyl-tRNA synthetase (LEUTRS_num5) (EC 6.1.1.4), encoded by cgtRNA_3561.
- ATP + L-Leucine + tRNA(Leu) => AMP + L-Leucyl-tRNA(Leu) + Diphosphate in the cytosol. Leucyl-tRNA synthetase (LEUTRS_num6) (EC 6.1.1.4), encoded by cgtRNA_3579.
- ATP + L-Threonine + tRNA(Thr) => AMP + Diphosphate + L-Threonyl-tRNA(Thr) in the cytosol. Threonyl-tRNA synthetase (THRTRS_num2) (EC 6.1.1.3), encoded by cgtRNA_3543.
- ATP + L-Threonine + tRNA(Thr) => AMP + Diphosphate + L-Threonyl-tRNA(Thr) in the cytosol. Threonyl-tRNA synthetase (THRTRS_num3) (EC 6.1.1.3), encoded by cgtRNA_3544.
- ATP + L-Threonine + tRNA(Thr) => AMP + Diphosphate + L-Threonyl-tRNA(Thr) in the cytosol. Threonyl-tRNA synthetase (THRTRS_num4) (EC 6.1.1.3), encoded by cgtRNA_3586.
- L-Threonine => 2-Oxobutanoate + Ammonium in the cytosol. L-threonine deaminase (THRD_L_num2) (EC 4.3.1.19), encoded by ilvA.
- L-Arabinose => rbl-L in the cytosol. L-arabinose isomerase (ARAI_num1) (EC 5.3.1.4), encoded by CGL_RS05100.
- rbl-L => L-Arabinose in the cytosol. L-arabinose isomerase (ARAI_reverse_num1) (EC 5.3.1.4), encoded by CGL_RS05100.
- L-Arabinose => rbl-L in the cytosol. L-arabinose isomerase (ARAI_num2) (EC 5.3.1.4), encoded by CGL_RS14975.
- rbl-L => L-Arabinose in the cytosol. L-arabinose isomerase (ARAI_reverse_num2) (EC 5.3.1.4), encoded by CGL_RS14975.
- Hydroxypyruvate => 2-Hydroxy-3-oxopropanoate in the cytosol. hydroxypyruvate isomerase (HPYRI_num1) (EC 5.3.1.22), encoded by CGL_RS10465.
- 2-Hydroxy-3-oxopropanoate => Hydroxypyruvate in the cytosol. hydroxypyruvate isomerase (HPYRI_reverse_num1) (EC 5.3.1.22), encoded by CGL_RS10465.
- Hydroxypyruvate => 2-Hydroxy-3-oxopropanoate in the cytosol. hydroxypyruvate isomerase (HPYRI_num2) (EC 5.3.1.22), encoded by CGL_RS12250.
- 2-Hydroxy-3-oxopropanoate => Hydroxypyruvate in the cytosol. hydroxypyruvate isomerase (HPYRI_reverse_num2) (EC 5.3.1.22), encoded by CGL_RS12250.
- 2-Methylcitrate => cis-2-Methylaconitate + H2O in the cytosol. 2-methylcitrate dehydratase (MCITD_num1) (EC 4.2.1.79), encoded by prpD2(Cgl0657).
- cis-2-Methylaconitate + H2O => 2-Methylcitrate in the cytosol. 2-methylcitrate dehydratase (MCITD_reverse_num1) (EC 4.2.1.79), encoded by prpD2(Cgl0657).
- 2-Methylcitrate => cis-2-Methylaconitate + H2O in the cytosol. 2-methylcitrate dehydratase (MCITD_num2) (EC 4.2.1.79), encoded by prpD.
- cis-2-Methylaconitate + H2O => 2-Methylcitrate in the cytosol. 2-methylcitrate dehydratase (MCITD_reverse_num2) (EC 4.2.1.79), encoded by prpD.
- 2-Methylcitrate => cis-2-Methylaconitate + H2O in the cytosol. 2-methylcitrate dehydratase (MCITD_num3) (EC 4.2.1.79), encoded by CGL_RS12610.
- cis-2-Methylaconitate + H2O => 2-Methylcitrate in the cytosol. 2-methylcitrate dehydratase (MCITD_reverse_num3) (EC 4.2.1.79), encoded by CGL_RS12610.
- 3-Dehydroshikimate + H+ + NADPH => NADP+ + Shikimate in the cytosol. shikimate dehydrogenase (SHK3Dr_num1) (EC 1.1.1.25), encoded by CGL_RS05650.
- NADP+ + Shikimate => 3-Dehydroshikimate + H+ + NADPH in the cytosol. shikimate dehydrogenase (SHK3Dr_reverse_num1) (EC 1.1.1.25), encoded by CGL_RS05650.
- 3-Dehydroshikimate + H+ + NADPH => NADP+ + Shikimate in the cytosol. shikimate dehydrogenase (SHK3Dr_num2) (EC 1.1.1.25), encoded by CGL_RS08145.
- NADP+ + Shikimate => 3-Dehydroshikimate + H+ + NADPH in the cytosol. shikimate dehydrogenase (SHK3Dr_reverse_num2) (EC 1.1.1.25), encoded by CGL_RS08145.